Galactose Degradation/Leloir Pathway (SMP0428340)

Organism: Porphyromonas uenonis 60-3
Category: Metabolite Pathway / Metabolic
Propagated by homology from SMP0000903

Description
The degradation of galactose, also known as Leloir pathway, requires 3 main enzymes once Beta-D-galactose has been converted to galactose through an Aldose-1-epimerase. These are: galactokinase , galactose-1-phosphate uridylyltransferase and UDP-glucose 4-epimerase. Beta-D-galactose can be uptaken from the environment through a galactose proton symporter. It can also be produced by lactose degradation involving a lactose permease to uptake lactose from the environment and a beta-galactosidase to turn lactose into Beta-D-galactose. Galactose is degraded through the following process: Beta-D-galactose is introduced into the cytoplasm through a galactose proton symporter, or it can be synthesized from an alpha lactose that is introduced into the cytoplasm through a lactose permease. Alpha lactose interacts with water through a beta-galactosidase resulting in a beta-D-glucose and beta-D-galactose. Beta-D-galactose is isomerized into D-galactose. D-Galactose undergoes phosphorylation through a galactokinase, hence producing galactose 1 phosphate. On the other side of the pathway, a gluose-1-phosphate (product of the interaction of alpha-D-glucose 6-phosphate with a phosphoglucomutase resulting in a alpha-D-glucose-1-phosphate, an isomer of Glucose 1-phosphate, or an isomer of Beta-D-glucose 1-phosphate) interacts with UTP and a hydrogen ion in order to produce a uridine diphosphate glucose. This is followed by the interaction of galactose-1-phosphate with an established amount of uridine diphosphate glucose through a galactose-1-phosphate uridylyltransferase, which in turn output a glucose-1-phosphate and a uridine diphosphate galactose. The glucose -1-phosphate is transformed into a uridine diphosphate glucose through UTP--glucose-1-phosphate uridylyltransferase. The product, uridine diphosphate glucose, can undergo a reversible reaction in which it can be turned into uridine diphosphategalactose through an UDP-glucose 4-epimerase, and so the cycle can keep going as long as more lactose or galactose is imported into the cell.